anandamide biosynthesis II in an organism or community that the file does not name
Subsystem of L_lactis_310 (DriesClose/Validation-PaRMMoSaHN), a genome-scale metabolic model of an organism or community that the file does not name. It holds 21 reactions and 2 genes.

1. CDP-choline:1,2-diacyl-sn-glycerol cholinephosphotransferase (rxn05971_c0), EC 2.7.8.2, 2.7.8.16
   CDPcholine + 1,2-Diacyl-sn-glycerol → H+ + CMP + Lecithin  (cytosol)
   Genes: MAHDIM_10180

2. Acyl-CoA:2-acyl-sn-glycerol-3-phosphate O-acyltransferase (rxn06141_c0), EC 2.3.1.51
   Acyl-CoA + 2-Acyl-sn-glycerol 3-phosphate → H+ + CoA + 1,2-diacyl-sn-glycerol 3-phosphate  (cytosol)
   Genes: MAHDIM_00875

3. CDP-choline:1-alkyl-2-acetylglycerol cholinephosphotransferase (rxn06652_c0), EC 2.7.8.2, 2.7.8.16
   CDPcholine + 1-Alkyl-2-acetyl-sn-glycerol ⇌ H+ + CMP + 2-Acetyl-1-alkyl-sn-glycero-3-phosphocholine  (cytosol)
   Genes: MAHDIM_10180

4. CMP-N-trimethyl-2-aminoethylphosphonate:1,2-diacylglycerol cholinephosphotransferase (rxn06812_c0), EC 2.7.8.2, 2.7.8.16
   CMP-2-trimethylaminoethylphosphonate + 1,2-Diacyl-sn-glycerol ⇌ H+ + CMP + Diacylglyceryl-2-trimethylaminoethylphosphonate  (cytosol)
   Genes: MAHDIM_10180

5. rxn07266 (rxn07266_c0), EC 2.7.8.2, 2.7.8.16
   CDPcholine + 1-Alkyl-2-acylglycerol ⇌ H+ + CMP + 1-Radyl-2-acyl-sn-glycero-3-phosphocholine  (cytosol)
   Genes: MAHDIM_10180

6. 1-tetradecanoyl-sn-glycerol 3-phosphate O-acyltransferase (n-C12:0) (rxn08083_c0), EC 2.3.1.51
   H+ + Dodecanoyl-ACP + 1-dodecanoyl-sn-glycerol 3-phosphate → ACP + 1,2-didodecanoyl-sn-glycerol 3-phosphate  (cytosol)
   Genes: MAHDIM_00875

7. 1-tetradecanoyl-sn-glycerol 3-phosphate O-acyltransferase (n-C14:0) (rxn08084_c0), EC 2.3.1.51
   H+ + Myristoyl-ACP + 1-tetradecanoyl-sn-glycerol 3-phosphate ⇌ ACP + 1,2-ditetradecanoyl-sn-glycerol 3-phosphate  (cytosol)
   Genes: MAHDIM_00875

8. 1-tetradec-7-enoyl-sn-glycerol 3-phosphate O-acyltransferase (n-C14:1) (rxn08085_c0), EC 2.3.1.51
   Tetradecenoyl-ACP + 1-tetradec-7-enoyl-sn-glycerol 3-phosphate → ACP + 1,2-ditetradec-7-enoyl-sn-glycerol 3-phosphate  (cytosol)
   Genes: MAHDIM_00875

9. 1-hexadecanoyl-sn-glycerol 3-phosphate O-acyltransferase (n-C16:0) (rxn08086_c0), EC 2.3.1.51
   Palmitoyl-ACP + 1-hexadecanoyl-sn-glycerol 3-phosphate → ACP + 1,2-dihexadecanoyl-sn-glycerol 3-phosphate  (cytosol)
   Genes: MAHDIM_00875

10. 1-hexadec-7-enoyl-sn-glycerol 3-phosphate O-acyltransferase (n-C16:1) (rxn08087_c0), EC 2.3.1.51
   Hexadecenoyl-ACP + 1-hexadec-9-enoyl-sn-glycerol 3-phosphate → ACP + 1,2-dihexadec-9-enoyl-sn-glycerol 3-phosphate  (cytosol)
   Genes: MAHDIM_00875

11. 1-octadecanoyl-sn-glycerol 3-phosphate O-acyltransferase (n-C18:0) (rxn08088_c0), EC 2.3.1.51
   H+ + Octadecanoyl-ACP + 1-octadecanoyl-sn-glycerol 3-phosphate → ACP + 1,2-dioctadecanoyl-sn-glycerol 3-phosphate  (cytosol)
   Genes: MAHDIM_00875

12. 1-octadec-7-enoyl-sn-glycerol 3-phosphate O-acyltransferase (n-C18:1) (rxn08089_c0), EC 2.3.1.51
   Octadecenoyl-ACP + 1-octadec-11-enoyl-sn-glycerol 3-phosphate → ACP + 1,2-dioctadec-11-enoyl-sn-glycerol 3-phosphate  (cytosol)
   Genes: MAHDIM_00875

13. palmitoyl-1-acylglycerol-3-phosphate O-acyltransferase (rxn10211_c0), EC 2.3.1.51
   Palmitoyl-CoA + 1-hexadecanoyl-sn-glycerol 3-phosphate → CoA + 1,2-dihexadecanoyl-sn-glycerol 3-phosphate  (cytosol)
   Genes: MAHDIM_00875

14. myristoyl-1-acylglycerol-3-phosphate O-acyltransferase (rxn10212_c0), EC 2.3.1.51
   H+ + Myristoyl-CoA + 1-tetradecanoyl-sn-glycerol 3-phosphate → CoA + 1,2-ditetradecanoyl-sn-glycerol 3-phosphate  (cytosol)
   Genes: MAHDIM_00875

15. stearoyl-1-acylglycerol-3-phosphate O-acyltransferase (rxn10213_c0), EC 2.3.1.51
   H+ + strcoa + 1-octadecanoyl-sn-glycerol 3-phosphate → CoA + 1,2-dioctadecanoyl-sn-glycerol 3-phosphate  (cytosol)
   Genes: MAHDIM_00875

16. isoheptadecanoyl-1-acylglycerol-3-phosphate O-acyltransferase (rxn10214_c0), EC 2.3.1.51
   fa11coa + 1-isoheptadecanoyl-sn-glycerol 3-phosphate → H+ + CoA + 1,2-diisoheptadecanoyl-sn-glycerol 3-phosphate  (cytosol)
   Genes: MAHDIM_00875

17. anteisoheptadecanoyl-1-acylglycerol-3-phosphate O-acyltransferase (rxn10215_c0), EC 2.3.1.51
   fa12coa + 1-anteisoheptadecanoyl-sn-glycerol 3-phosphate → H+ + CoA + 1,2-dianteisoheptadecanoyl-sn-glycerol 3-phosphate  (cytosol)
   Genes: MAHDIM_00875

18. isotetradecanoyl-1-acylglycerol-3-phosphate O-acyltransferase (rxn10216_c0), EC 2.3.1.51
   fa1coa + 1-isotetradecanoyl-sn-glycerol 3-phosphate → H+ + CoA + 1,2-diisotetradecanoyl-sn-glycerol 3-phosphate  (cytosol)
   Genes: MAHDIM_00875

19. isopentadecanoyl-1-acylglycerol-3-phosphate O-acyltransferase (rxn10217_c0), EC 2.3.1.51
   fa3coa + 1-isopentadecanoyl-sn-glycerol 3-phosphate → H+ + CoA + 1,2-diisopentadecanoyl-sn-glycerol 3-phosphate  (cytosol)
   Genes: MAHDIM_00875

20. anteisopentadecanoyl-1-acylglycerol-3-phosphate O-acyltransferase (rxn10218_c0), EC 2.3.1.51
   fa4coa + 1-anteisopentadecanoyl-sn-glycerol 3-phosphate → H+ + CoA + 1,2-dianteisopentadecanoyl-sn-glycerol 3-phosphate  (cytosol)
   Genes: MAHDIM_00875

21. isohexadecanoyl-1-acylglycerol-3-phosphate O-acyltransferase (rxn10219_c0), EC 2.3.1.51
   fa6coa + 1-isohexadecanoyl-sn-glycerol 3-phosphate → H+ + CoA + 1,2-diisohexadecanoyl-sn-glycerol 3-phosphate  (cytosol)
   Genes: MAHDIM_00875

Genes: MAHDIM_10180, MAHDIM_00875